Citrate cycle (TCA cycle) in Eubacterium oxidoreducens
Subsystem of 1732.0 (lanl/friendlyNets), a genome-scale metabolic model of Eubacterium oxidoreducens. It holds 8 reactions and 10 genes.
The model file names no subsystems; reactions are grouped by the subsystem or pathway that their identifiers have in BiGG, VMH, KEGG or MetaCyc, so a group may be only a fragment of its pathway.

1. Pyruvate:carbon-dioxide ligase (ADP-forming) (rxn00250_c0), EC 6.4.1.1
   ATP + Pyruvate + H2CO3 -> ADP + Phosphate + Oxaloacetate + H+  (cytosol)
   Genes: SDB20137.1

2. acetyl-CoA:oxaloacetate C-acetyltransferase (thioester-hydrolysing) (rxn00256_c0), EC 2.3.3.1, 2.3.3.16, 2.3.3.3
   H2O + Acetyl-CoA + Oxaloacetate -> CoA + H+ + Citrate  (cytosol)
   Genes: SDB06124.1 or SDB08856.1

3. citrate hydro-lyase (cis-aconitate-forming) (rxn00974_c0), EC 4.2.1.3, 4.2.1.4
   Citrate <-> H2O + cis-Aconitate  (cytosol)
   Genes: SDB29008.1

4. isocitrate hydro-lyase (cis-aconitate-forming) (rxn01388_c0), EC 4.2.1.3
   Isocitrate <-> cis-Aconitate + H2O  (cytosol)
   Genes: SDB29008.1

5. (S)-malate hydro-lyase (fumarate-forming) (rxn00799_c0), EC 4.2.1.2
   L-Malate <-> H2O + Fumarate  (cytosol)
   Genes: SDB34773.1 or SDB34781.1

6. Isocitrate:NADP+ oxidoreductase (decarboxylating) (rxn01387_c0), EC 1.1.1.42
   Isocitrate + NADP <-> NADPH + H+ + Oxalosuccinate  (cytosol)
   Genes: SDB09034.1

7. oxalosuccinate carboxy-lyase (2-oxoglutarate-forming) (rxn00199_c0), EC 1.1.1.42, 4.1.1.-
   Oxalosuccinate + H+ -> 2-Oxoglutarate + CO2  (cytosol)
   Genes: SDB09034.1

8. 2-oxoglutarate:ferredoxin oxidoreductase (decarboxylating) (rxn14048_c0), EC 1.2.7.3
   CoA + 2-Oxoglutarate + 2 Oxidizedferredoxin -> CO2 + H+ + Succinyl-CoA + 2 Reducedferredoxin  (cytosol)
   Genes: SDB28922.1 or SDB28910.1 or SDB28930.1